Lactobacillus agilis strain UMNLA6 (Tjmoutinho/Lactobacillus): Retinol metabolism
Organism: Ligilactobacillus agilis
4 reactions and 4 genes.
The model file names no subsystems; reactions are grouped by the subsystem or pathway that their identifiers have in BiGG, VMH, KEGG or MetaCyc, so a group may be only a fragment of its pathway.

- Palmitoyl-CoA + Retinol <-> CoA + Retinol palmitate in the cytosol. Palmitoyl-CoA:retinol O-acyltransferase (EC 2.3.1.76), encoded by 1601_._7_._peg_._95.
- Retinol + Acyl-CoA <-> CoA + H+ + Retinyl ester in the cytosol. Acyl-CoA:retinol O-acyltransferase (EC 2.3.1.76), encoded by 1601_._7_._peg_._95.
- NAD + Retinol <-> NADH + H+ + Retinal in the cytosol. Retinol:NAD+ oxidoreductase (EC 1.1.1.1, 1.1.1.105), encoded by 1601_._7_._peg_._1336 or 1601_._7_._peg_._1425 or 1601_._7_._peg_._192.
- Palmitoyl-CoA + 11-cis-Retinol <-> CoA + 11-cis-Retinyl palmitate in the cytosol. Palmitoyl-CoA:retinol O-acyltransferase (EC 2.3.1.76), encoded by 1601_._7_._peg_._95.